Lactobacillus johnsonii strain UBA1155 (Tjmoutinho/Lactobacillus): Pentose and glucuronate interconversions
Organism: Lactobacillus johnsonii
7 reactions and 7 genes.
The model file names no subsystems; reactions are grouped by the subsystem or pathway that their identifiers have in BiGG, VMH, KEGG or MetaCyc, so a group may be only a fragment of its pathway.

1. D-xylose aldose-ketose-isomerase, EC 5.3.1.5
   Xylose ⇌ D-Lyxulose  (cytosol)
   Genes: 33959_._345_._peg_._301

2. UTP:alpha-D-glucose-1-phosphate uridylyltransferase, EC 2.7.7.9
   UTP + Glucose-1-phosphate ⇌ PPi + UDP-glucose  (cytosol)
   Genes: 33959_._345_._peg_._948

3. rxn05122, EC 3.2.1.67
   H2O + Digalacturonate ⇌ 2 D-Galacturonate  (cytosol)
   Genes: 33959_._345_._peg_._345

4. L-ribulose-5-phosphate 3-epimerase, EC 5.-.-.-, 5.1.3.1, 5.1.3.22
   L-ribulose-5-phosphate ⇌ L-Xylulose 5-phosphate  (cytosol)
   Genes: 33959_._345_._peg_._1092

5. L-Arabitol:NADP+ 1-oxidoreductase, EC 1.1.1.21
   NADP + L-Lyxitol ⇌ NADPH + H+ + L-Arabinose  (cytosol)
   Genes: 33959_._345_._peg_._1285

6. L-Arabinose aldose-ketose-isomerase, EC 5.3.1.4
   L-Arabinose ⇌ L-Ribulose  (cytosol)
   Genes: 33959_._345_._peg_._295

7. L-xylulose 1-phosphate glycolaldehyde-lyase (glycerone-phosphate-forming), EC 4.1.2.19
   L-Xylulose 1-phosphate ⇌ Glycerone-phosphate + Glycolaldehyde  (cytosol)
   Genes: 33959_._345_._peg_._963